suberin monomers biosynthesis in an organism or community that the file does not name
Subsystem of filtered-Reactions.tbl (DriesClose/Validation-PaRMMoSaHN), a genome-scale metabolic model of an organism or community that the file does not name. It holds 33 reactions.

1. Butanoate:CoA ligase (AMP-forming) (rxn00873_c0), EC 6.2.1.3
   ATP + CoA + Butyrate => H+ + AMP + PPi + Butyryl-CoA  (cytosol)

2. Palmitate:CoA ligase (AMP-forming) (rxn00947_c0), EC 6.2.1.3
   ATP + CoA + Palmitate => H+ + AMP + PPi + Palmitoyl-CoA  (cytosol)

3. FACOAL140(ISO) (rxn05247_c0), EC 6.2.1.3
   ATP + CoA + fa1 => AMP + PPi + fa1coa  (cytosol)

4. FACOAL150(anteiso) (rxn05248_c0), EC 6.2.1.3
   ATP + CoA + fa4 => AMP + PPi + fa4coa  (cytosol)

5. FACOAL150(ISO) (rxn05249_c0), EC 6.2.1.3
   ATP + CoA + fa3 => AMP + PPi + fa3coa  (cytosol)

6. FACOAL160(ISO) (rxn05250_c0), EC 6.2.1.3
   ATP + CoA + fa6 => AMP + PPi + fa6coa  (cytosol)

7. FACOAL170(anteiso) (rxn05251_c0), EC 6.2.1.3
   ATP + CoA + fa12 => AMP + PPi + fa12coa  (cytosol)

8. FACOAL170(ISO) (rxn05252_c0), EC 6.2.1.3
   ATP + CoA + fa11 => AMP + PPi + fa11coa  (cytosol)

9. acyl-coenzyme A ligase (rxn05736_c0), EC 6.2.1.3
   ATP + CoA + Myristic acid => H+ + AMP + PPi + Myristoyl-CoA  (cytosol)

10. fatty-acid-CoA ligase (decanoate transport via vectoral Co-A coupling) (rxn08448_c0), EC 6.2.1.3
   ATP [cytosol] + CoA [cytosol] + H+ [extracellular space] + Decanoate [extracellular space] => 2 H+ [cytosol] + AMP [cytosol] + PPi [cytosol] + Decanoyl-CoA [cytosol]

11. fatty-acid-CoA ligase (dodecanoate transport via vectoral Co-A coupling) (rxn08449_c0), EC 6.2.1.3
   ATP [cytosol] + CoA [cytosol] + H+ [extracellular space] + ddca [extracellular space] => 2 H+ [cytosol] + AMP [cytosol] + PPi [cytosol] + Lauroyl-CoA [cytosol]

12. fatty-acid-CoA ligase (tetradecanoate transport via vectoral Co-A coupling) (rxn08450_c0), EC 6.2.1.3
   ATP [cytosol] + CoA [cytosol] + H+ [extracellular space] + Myristic acid [extracellular space] => 2 H+ [cytosol] + AMP [cytosol] + PPi [cytosol] + Myristoyl-CoA [cytosol]

13. fatty-acid-CoA ligase (tetradecenoate transport via vectoral Co-A coupling) (rxn08451_c0), EC 6.2.1.3
   ATP [cytosol] + CoA [cytosol] + H+ [extracellular space] + tetradecenoate [extracellular space] => H+ [cytosol] + AMP [cytosol] + PPi [cytosol] + Tetradecenoyl-CoA [cytosol]

14. fatty-acid-CoA ligase (hexadecanoate transport via vectoral Co-A coupling) (rxn08452_c0), EC 6.2.1.3
   ATP [cytosol] + CoA [cytosol] + H+ [extracellular space] + Palmitate [extracellular space] => 2 H+ [cytosol] + AMP [cytosol] + PPi [cytosol] + Palmitoyl-CoA [cytosol]

15. fatty-acid-CoA ligase (hexadecenoate transport via vectoral Co-A coupling) (rxn08453_c0), EC 6.2.1.3
   ATP [cytosol] + CoA [cytosol] + H+ [extracellular space] + hexadecenoate [extracellular space] => H+ [cytosol] + AMP [cytosol] + PPi [cytosol] + Hexadecenoyl-CoA [cytosol]

16. fatty-acid-CoA ligase (octadecanoate transport via vectoral Co-A coupling) (rxn08454_c0), EC 6.2.1.3
   ATP [cytosol] + CoA [cytosol] + H+ [extracellular space] + ocdca [extracellular space] => 2 H+ [cytosol] + AMP [cytosol] + PPi [cytosol] + strcoa [cytosol]

17. fatty-acid-CoA ligase (octadecenoate transport via vectoral Co-A coupling) (rxn08455_c0), EC 6.2.1.3
   ATP [cytosol] + CoA [cytosol] + H+ [extracellular space] + octadecenoate [extracellular space] => H+ [cytosol] + AMP [cytosol] + PPi [cytosol] + Octadecenoyl-CoA [cytosol]

18. fatty-acid-CoA ligase (hexanoate transport via vectoral Co-A coupling) (rxn08456_c0), EC 6.2.1.3
   ATP [cytosol] + CoA [cytosol] + H+ [extracellular space] + Hexanoate [extracellular space] => 2 H+ [cytosol] + AMP [cytosol] + PPi [cytosol] + Hexanoyl-CoA [cytosol]

19. fatty-acid-CoA ligase (octanoate transport via vectoral Co-A coupling) (rxn08457_c0), EC 6.2.1.3
   ATP [cytosol] + CoA [cytosol] + H+ [extracellular space] + octanoate [extracellular space] => 2 H+ [cytosol] + AMP [cytosol] + PPi [cytosol] + Octanoyl-CoA [cytosol]

20. octanoyl-CoA ligase (rxn09444_c0), EC 6.2.1.3
   ATP + CoA + octanoate => H+ + AMP + PPi + Octanoyl-CoA  (cytosol)

21. fatty-acid--CoA ligase (octadecynoate) (rxn09447_c0), EC 6.2.1.3
   ATP + CoA + octadecynoate => AMP + PPi + Octadecynoyl-CoA  (cytosol)

22. acyl-coenzyme A ligase (rxn09449_c0), EC 6.2.1.3
   ATP + CoA + ocdca => H+ + AMP + PPi + strcoa  (cytosol)

23. acyl-coenzyme A ligase (rxn09452_c0), EC 6.2.1.3
   ATP + CoA + ddca => H+ + AMP + PPi + Lauroyl-CoA  (cytosol)

24. fatty-acid--CoA ligase (decanoate), peroxisomal (rxn09453_c0), EC 6.2.1.3
   ATP + CoA + Decanoate => H+ + AMP + PPi + Decanoyl-CoA  (cytosol)

25. fatty-acid--CoA ligase (Iso-C16:1) (rxn10019_c0), EC 6.2.1.3
   ATP + CoA + Fatty acid (Iso-C16:1) <=> H+ + AMP + PPi + Iso-C16:1 CoA  (cytosol)

26. fatty-acid--CoA ligase (anteiso-C17:1) (rxn10020_c0), EC 6.2.1.3
   ATP + CoA + Fatty acid (Anteiso-C17:1) <=> H+ + AMP + PPi + Anteiso-C17:1 CoA  (cytosol)

27. fatty-acid--CoA ligase (Iso-C17:1) (rxn10021_c0), EC 6.2.1.3
   ATP + CoA + Fatty acid (Iso-C17:1) <=> H+ + AMP + PPi + Iso-C17:1 CoA  (cytosol)

28. fatty-acid--CoA ligase (Iso-C14:0) (rxn10404_c0), EC 6.2.1.3
   ATP + CoA + fa1 => AMP + PPi + Iso-C14:0 CoA  (cytosol)

29. fatty-acid--CoA ligase (anteiso-C15:0) (rxn10405_c0), EC 6.2.1.3
   ATP + CoA + fa4 => AMP + PPi + Anteiso-C15:0 CoA  (cytosol)

30. fatty-acid--CoA ligase (Iso-C15:0) (rxn10406_c0), EC 6.2.1.3
   ATP + CoA + fa3 => AMP + PPi + Iso-C15:0 CoA  (cytosol)

31. fatty-acid--CoA ligase (Iso-C16:0) (rxn10407_c0), EC 6.2.1.3
   ATP + CoA + fa6 => AMP + PPi + Iso-C16:0 CoA  (cytosol)

32. fatty-acid--CoA ligase (Iso-C17:0) (rxn10409_c0), EC 6.2.1.3
   ATP + CoA + fa11 => AMP + PPi + Iso-C17:0 CoA  (cytosol)

33. acyl coa transferase (c18:1(c9)) (rxn12282_c0), EC 6.2.1.3
   ATP + CoA + Oleate => H+ + AMP + PPi + cis-octadec-9-enoyl-coa  (cytosol)